target_model_Cluster03_t1pks (kaist-sbml/gem): Anaplerotic Reactions
Organism: an organism or community that the file does not name
8 reactions and 9 genes.

reaction | equation | compartment | EC | gene rule | PMID
Isocitrate lyase | Isocitrate → Glyoxylate + Succinate | cytoplasm | 4.1.3.1 | SAP1_RS10780 | -
malate synthase | Glyoxylate + H2O + Acetyl-CoA → L-Malate + Coenzyme A + H+ | cytoplasm | 2.3.3.9 | SAP1_RS10785 or SAP1_RS10565 | -
malic enzyme (NAD) | L-Malate + Nicotinamide adenine dinucleotide → CO2 + Pyruvate + Nicotinamide adenine dinucleotide - reduced | cytoplasm | 1.1.1.38, 1.1.1.39 | SAP1_RS26510 or SAP1_RS15545 | -
malic enzyme (NADP) | Nicotinamide adenine dinucleotide phosphate + L-Malate → CO2 + Pyruvate + Nicotinamide adenine dinucleotide phosphate - reduced | cytoplasm | 1.1.1.40 | SAP1_RS26510 or SAP1_RS15545 | -
inorganic diphosphatase | H2O + Diphosphate → 2 Phosphate + H+ | cytoplasm | 3.6.1.1 | SAP1_RS24150 | -
inorganic diphosphatase (one proton translocation) | H2O [cytoplasm] + Diphosphate [cytoplasm] → H+ [extracellular] + 2 Phosphate [cytoplasm] | several | 3.6.1.1 | SAP1_RS23915 | -
phosphoenolpyruvate carboxykinase (GTP) | Oxaloacetate + GTP → GDP + Phosphoenolpyruvate + CO2 | cytoplasm | - | SAP1_RS17075 | -
phosphoenolpyruvate carboxylase | Phosphoenolpyruvate + H2O + CO2 → Oxaloacetate + Phosphate + H+ | cytoplasm | 4.1.1.31 | SAP1_RS18490 | -